Fatty acid synthesis in Enterococcus faecalis TR161
Subsystem of AGORA2 Enterococcus faecalis TR161, a genome-scale metabolic model of Enterococcus faecalis TR161, version 2.01. It holds 109 reactions and 6 genes.

reaction | equation | compartment | EC | gene rule | PMID
2-methylpropionyl-ACPmalonyl-[acyl-carrier-protein] C-acyltransferase (decarboxylating) | 2-methylpropionyl-ACP,isobutyryl-ACP + proton + Malonyl-[acyl-carrier protein] => 4-methyl-3-oxo-pentanoyl-ACP + acyl carrier protein + Carbon dioxide | cytosol | 2.3.1.41 | (WQ5_RS19380 or WQ5_RS16050) and WQ5_RS16075 | -
4-methyl-3-oxo-pentanoyl-ACPNADP+ oxidoreductase | 4-methyl-3-oxo-pentanoyl-ACP + proton + Nicotinamide adenine dinucleotide phosphate - reduced <=> 4-methyl-3-hydroxy-pentanoyl-ACP + Nicotinamide adenine dinucleotide phosphate | cytosol | 1.1.1.100 | WQ5_RS16055 | -
3-methylbutanoyl-ACPmalonyl-[acyl-carrier-protein] C-acyltransferase (decarboxylating) | 3-methylbutanoyl-ACP,isovaleryl-ACP + proton + Malonyl-[acyl-carrier protein] => 5-methyl-3-oxo-hexanoyl-ACP + acyl carrier protein + Carbon dioxide | cytosol | 2.3.1.41 | (WQ5_RS16050 or WQ5_RS19380) and WQ5_RS16075 | -
5-methyl-3-oxo-hexanoyl-ACPNADP+ oxidoreductase | 5-methyl-3-oxo-hexanoyl-ACP + proton + Nicotinamide adenine dinucleotide phosphate - reduced <=> 5-methyl-3-hydroxy-hexanoyl-ACP + Nicotinamide adenine dinucleotide phosphate | cytosol | 1.1.1.100 | WQ5_RS16055 | -
5-methyl-3-hydroxy-hexanoyl-ACP hydro-lyase | 5-methyl-3-hydroxy-hexanoyl-ACP => 5-methyl-trans-hex-2-enoyl-ACP + Water | cytosol | 4.2.1.59 | - | -
5-methyl-trans-hex-2-enoyl-ACPNAD+ oxidoreductase (A-specific) | 5-methyl-trans-hex-2-enoyl-ACP + proton + Nicotinamide adenine dinucleotide - reduced => 5-methyl-hexanoyl-ACP + Nicotinamide adenine dinucleotide | cytosol | 1.3.1.9 | WQ5_RS19375 | -
5-methyl-hexanoyl-ACPmalonyl-[acyl-carrier-protein] C-acyltransferase (decarboxylating) | 5-methyl-hexanoyl-ACP + proton + Malonyl-[acyl-carrier protein] => 7-methyl-3-oxo-octanoyl-ACP + acyl carrier protein + Carbon dioxide | cytosol | 2.3.1.41 | (WQ5_RS16050 or WQ5_RS19380) and WQ5_RS16075 | -
7-methyl-3-oxo-octanoyl-ACPNADP+ oxidoreductase | 7-methyl-3-oxo-octanoyl-ACP + proton + Nicotinamide adenine dinucleotide phosphate - reduced <=> 7-methyl-3-hydroxy-octanoyl-ACP + Nicotinamide adenine dinucleotide phosphate | cytosol | 1.1.1.100 | WQ5_RS16055 | -
7-methyl-3-hydroxy-octanoyl-ACP hydro-lyase | 7-methyl-3-hydroxy-octanoyl-ACP => 7-methyl-trans-oct-2-enoyl-ACP + Water | cytosol | 4.2.1.59 | - | -
7-methyl-trans-oct-2-enoyl-ACPNAD+ oxidoreductase (A-specific) | 7-methyl-trans-oct-2-enoyl-ACP + proton + Nicotinamide adenine dinucleotide - reduced => 7-methyl-octanoyl-ACP + Nicotinamide adenine dinucleotide | cytosol | 1.3.1.9 | WQ5_RS19375 | -
7-methyl-octanoyl-ACPmalonyl-[acyl-carrier-protein] C-acyltransferase (decarboxylating) | 7-methyl-octanoyl-ACP + proton + Malonyl-[acyl-carrier protein] => 9-methyl-3-oxo-decanoyl-ACP + acyl carrier protein + Carbon dioxide | cytosol | 2.3.1.41 | WQ5_RS16075 and (WQ5_RS16050 or WQ5_RS19380) | -
9-methyl-3-oxo-decanoyl-ACPNADP+ oxidoreductase | 9-methyl-3-oxo-decanoyl-ACP + proton + Nicotinamide adenine dinucleotide phosphate - reduced <=> 9-methyl-3-hydroxy-decanoyl-ACP + Nicotinamide adenine dinucleotide phosphate | cytosol | 1.1.1.100 | WQ5_RS16055 | -
9-methyl-3-hydroxy-decanoyl-ACP hydro-lyase | 9-methyl-3-hydroxy-decanoyl-ACP => 9-methyl-trans-dec-2-enoyl-ACP + Water | cytosol | 4.2.1.59 | - | -
9-methyl-trans-dec-2-enoyl-ACPNAD+ oxidoreductase (A-specific) | 9-methyl-trans-dec-2-enoyl-ACP + proton + Nicotinamide adenine dinucleotide - reduced => 9-methyl-decanoyl-ACP + Nicotinamide adenine dinucleotide | cytosol | 1.3.1.9 | WQ5_RS19375 | -
9-methyl-decanoyl-ACPmalonyl-[acyl-carrier-protein] C-acyltransferase (decarboxylating) | 9-methyl-decanoyl-ACP + proton + Malonyl-[acyl-carrier protein] => 11-methyl-3-oxo-dodecanoyl-ACP + acyl carrier protein + Carbon dioxide | cytosol | 2.3.1.41 | WQ5_RS16075 and (WQ5_RS19380 or WQ5_RS16050) | -
11-methyl-3-oxo-dodecanoyl-ACPNADP+ oxidoreductase | 11-methyl-3-oxo-dodecanoyl-ACP + proton + Nicotinamide adenine dinucleotide phosphate - reduced <=> 11-methyl-3-hydroxy-dodecanoyl-ACP + Nicotinamide adenine dinucleotide phosphate | cytosol | 1.1.1.100 | WQ5_RS16055 | -
11-methyl-3-hydroxy-dodecanoyl-ACP hydro-lyase | 11-methyl-3-hydroxy-dodecanoyl-ACP => 11-methyl-trans-dodec-2-enoyl-ACP + Water | cytosol | 4.2.1.59 | - | -
11-methyl-trans-dodec-2-enoyl-ACPNAD+ oxidoreductase (A-specific) | 11-methyl-trans-dodec-2-enoyl-ACP + proton + Nicotinamide adenine dinucleotide - reduced => 11-methyl-dodecanoyl-ACP + Nicotinamide adenine dinucleotide | cytosol | 1.3.1.9 | WQ5_RS19375 | -
11-methyl-dodecanoyl-ACPmalonyl-[acyl-carrier-protein] C-acyltransferase (decarboxylating) | 11-methyl-dodecanoyl-ACP + proton + Malonyl-[acyl-carrier protein] => 13-methyl-3-oxo-tetra-decanoyl-ACP + acyl carrier protein + Carbon dioxide | cytosol | 2.3.1.41 | (WQ5_RS16050 or WQ5_RS19380) and WQ5_RS16075 | -
13-methyl-3-oxo-tetra-decanoyl-ACPNADP+ oxidoreductase | 13-methyl-3-oxo-tetra-decanoyl-ACP + proton + Nicotinamide adenine dinucleotide phosphate - reduced <=> 13-methyl-3-hydroxy-tetra-decanoyl-ACP + Nicotinamide adenine dinucleotide phosphate | cytosol | 1.1.1.100 | WQ5_RS16055 | -
13-methyl-3-hydroxy-tetra-decanoyl-ACP hydro-lyase | 13-methyl-3-hydroxy-tetra-decanoyl-ACP => 13-methyl-trans-tetra-dec-2-enoyl-ACP + Water | cytosol | 4.2.1.59 | - | -
13-methyl-trans-tetra-dec-2-enoyl-ACPNAD+ oxidoreductase (A-specific) | 13-methyl-trans-tetra-dec-2-enoyl-ACP + proton + Nicotinamide adenine dinucleotide - reduced => 13-methyl-tetra-decanoyl-ACP + Nicotinamide adenine dinucleotide | cytosol | 1.3.1.9 | WQ5_RS19375 | -
13-methyl-tetra-decanoyl-ACPmalonyl-[acyl-carrier-protein] C-acyltransferase (decarboxylating) | 13-methyl-tetra-decanoyl-ACP + proton + Malonyl-[acyl-carrier protein] => 15-methyl-3-oxo-hexa-decanoyl-ACP + acyl carrier protein + Carbon dioxide | cytosol | 2.3.1.41 | WQ5_RS16075 and (WQ5_RS19380 or WQ5_RS16050) | -
15-methyl-3-oxo-hexa-decanoyl-ACPNADP+ oxidoreductase | 15-methyl-3-oxo-hexa-decanoyl-ACP + proton + Nicotinamide adenine dinucleotide phosphate - reduced <=> 15-methyl-3-hydroxy-hexa-decanoyl-ACP + Nicotinamide adenine dinucleotide phosphate | cytosol | 1.1.1.100 | WQ5_RS16055 | -
15-methyl-3-hydroxy-hexa-decanoyl-ACP hydro-lyase | 15-methyl-3-hydroxy-hexa-decanoyl-ACP => 15-methyl-trans-hexa-dec-2-enoyl-ACP + Water | cytosol | 4.2.1.59 | - | -
15-methyl-trans-hexa-dec-2-enoyl-ACPNAD+ oxidoreductase (A-specific) | 15-methyl-trans-hexa-dec-2-enoyl-ACP + proton + Nicotinamide adenine dinucleotide - reduced => 15-methyl-hexa-decanoyl-ACP + Nicotinamide adenine dinucleotide | cytosol | 1.3.1.9 | WQ5_RS19375 | -
4-methyl-3-oxo-hexanoyl-ACPmalonyl-[acyl-carrier-protein] C-acyltransferase (decarboxylating) | 2-methylbutanoyl-ACP,2-methylbutyryl-ACP + proton + Malonyl-[acyl-carrier protein] => 4-methyl-3-oxo-hexanoyl-ACP + acyl carrier protein + Carbon dioxide | cytosol | 2.3.1.41 | WQ5_RS16075 and (WQ5_RS16050 or WQ5_RS19380) | -
4-methyl-3-oxo-hexanoyl-ACPNADP+ oxidoreductase | 4-methyl-3-oxo-hexanoyl-ACP + proton + Nicotinamide adenine dinucleotide phosphate - reduced <=> 4-methyl-3-hydroxy-hexanoyl-ACP + Nicotinamide adenine dinucleotide phosphate | cytosol | 1.1.1.100 | WQ5_RS16055 | -
4-methyl-3-hydroxy-hexanoyl-ACP hydro-lyase | 4-methyl-3-hydroxy-hexanoyl-ACP => 4-methyl-trans-hex-2-enoyl-ACP + Water | cytosol | 4.2.1.59 | - | -
4-methyl-trans-hex-2-enoyl-ACPNAD+ oxidoreductase (A-specific) | 4-methyl-trans-hex-2-enoyl-ACP + proton + Nicotinamide adenine dinucleotide - reduced => 4-methyl-hexanoyl-ACP + Nicotinamide adenine dinucleotide | cytosol | 1.3.1.9 | WQ5_RS19375 | -
4-methyl-hexanoyl-ACPmalonyl-[acyl-carrier-protein] C-acyltransferase (decarboxylating) | 4-methyl-hexanoyl-ACP + proton + Malonyl-[acyl-carrier protein] => 6-methyl-3-oxo-octanoyl-ACP + acyl carrier protein + Carbon dioxide | cytosol | 2.3.1.41 | WQ5_RS16075 and (WQ5_RS16050 or WQ5_RS19380) | -
6-methyl-3-oxo-octanoyl-ACPNADP+ oxidoreductase | 6-methyl-3-oxo-octanoyl-ACP + proton + Nicotinamide adenine dinucleotide phosphate - reduced <=> 6-methyl-3-hydroxy-octanoyl-ACP + Nicotinamide adenine dinucleotide phosphate | cytosol | 1.1.1.100 | WQ5_RS16055 | -
6-methyl-3-hydroxy-octanoyl-ACP hydro-lyase | 6-methyl-3-hydroxy-octanoyl-ACP => 6-methyl-trans-oct-2-enoyl-ACP + Water | cytosol | 4.2.1.59 | - | -
6-methyl-trans-oct-2-enoyl-ACPNAD+ oxidoreductase (A-specific) | 6-methyl-trans-oct-2-enoyl-ACP + proton + Nicotinamide adenine dinucleotide - reduced => 6-methyl-octanoyl-ACP + Nicotinamide adenine dinucleotide | cytosol | 1.3.1.9 | WQ5_RS19375 | -
6-methyl-octanoyl-ACPmalonyl-[acyl-carrier-protein] C-acyltransferase (decarboxylating) | 6-methyl-octanoyl-ACP + proton + Malonyl-[acyl-carrier protein] => 8-methyl-3-oxo-decanoyl-ACP + acyl carrier protein + Carbon dioxide | cytosol | 2.3.1.41 | (WQ5_RS16050 or WQ5_RS19380) and WQ5_RS16075 | -
8-methyl-3-oxo-decanoyl-ACPNADP+ oxidoreductase | 8-methyl-3-oxo-decanoyl-ACP + proton + Nicotinamide adenine dinucleotide phosphate - reduced <=> 8-methyl-3-hydroxy-decanoyl-ACP + Nicotinamide adenine dinucleotide phosphate | cytosol | 1.1.1.100 | WQ5_RS16055 | -
8-methyl-3-hydroxy-decanoyl-ACP hydro-lyase | 8-methyl-3-hydroxy-decanoyl-ACP => 8-methyl-trans-dec-2-enoyl-ACP + Water | cytosol | 4.2.1.59 | - | -
8-methyl-trans-dec-2-enoyl-ACPNAD+ oxidoreductase (A-specific) | 8-methyl-trans-dec-2-enoyl-ACP + proton + Nicotinamide adenine dinucleotide - reduced => 8-methyl-decanoyl-ACP + Nicotinamide adenine dinucleotide | cytosol | 1.3.1.9 | WQ5_RS19375 | -
8-methyl-decanoyl-ACPmalonyl-[acyl-carrier-protein] C-acyltransferase (decarboxylating) | 8-methyl-decanoyl-ACP + proton + Malonyl-[acyl-carrier protein] => 10-methyl-3-oxo-dodecanoyl-ACP + acyl carrier protein + Carbon dioxide | cytosol | 2.3.1.41 | (WQ5_RS19380 or WQ5_RS16050) and WQ5_RS16075 | -
10-methyl-3-oxo-dodecanoyl-ACPNADP+ oxidoreductase | 10-methyl-3-oxo-dodecanoyl-ACP + proton + Nicotinamide adenine dinucleotide phosphate - reduced <=> 10-methyl-3-hydroxy-dodecanoyl-ACP + Nicotinamide adenine dinucleotide phosphate | cytosol | 1.1.1.100 | WQ5_RS16055 | -
10-methyl-3-hydroxy-dodecanoyl-ACP hydro-lyase | 10-methyl-3-hydroxy-dodecanoyl-ACP => 10-methyl-trans-dodec-2-enoyl-ACP + Water | cytosol | 4.2.1.59 | - | -
10-methyl-trans-dodec-2-enoyl-ACPNAD+ oxidoreductase (A-specific) | 10-methyl-trans-dodec-2-enoyl-ACP + proton + Nicotinamide adenine dinucleotide - reduced => 10-methyl-dodecanoyl-ACP + Nicotinamide adenine dinucleotide | cytosol | 1.3.1.9 | WQ5_RS19375 | -
10-methyl-dodecanoyl-ACPmalonyl-[acyl-carrier-protein] C-acyltransferase (decarboxylating) | 10-methyl-dodecanoyl-ACP + proton + Malonyl-[acyl-carrier protein] => 12-methyl-3-oxo-tetra-decanoyl-ACP + acyl carrier protein + Carbon dioxide | cytosol | 2.3.1.41 | (WQ5_RS16050 or WQ5_RS19380) and WQ5_RS16075 | -
12-methyl-3-oxo-tetra-decanoyl-ACPNADP+ oxidoreductase | 12-methyl-3-oxo-tetra-decanoyl-ACP + proton + Nicotinamide adenine dinucleotide phosphate - reduced <=> 12-methyl-3-hydroxy-tetra-decanoyl-ACP + Nicotinamide adenine dinucleotide phosphate | cytosol | 1.1.1.100 | WQ5_RS16055 | -
12-methyl-3-hydroxy-tetra-decanoyl-ACP hydro-lyase | 12-methyl-3-hydroxy-tetra-decanoyl-ACP => 12-methyl-trans-tetra-dec-2-enoyl-ACP + Water | cytosol | 4.2.1.59 | - | -
12-methyl-trans-tetra-dec-2-enoyl-ACPNAD+ oxidoreductase (A-specific) | 12-methyl-trans-tetra-dec-2-enoyl-ACP + proton + Nicotinamide adenine dinucleotide - reduced => 12-methyl-tetra-decanoyl-ACP + Nicotinamide adenine dinucleotide | cytosol | 1.3.1.9 | WQ5_RS19375 | -
12-methyl-tetra-decanoyl-ACPmalonyl-[acyl-carrier-protein] C-acyltransferase (decarboxylating) | 12-methyl-tetra-decanoyl-ACP + proton + Malonyl-[acyl-carrier protein] => 14-methyl-3-oxo-hexa-decanoyl-ACP + acyl carrier protein + Carbon dioxide | cytosol | 2.3.1.41 | WQ5_RS16075 and (WQ5_RS16050 or WQ5_RS19380) | -
14-methyl-3-oxo-hexa-decanoyl-ACPNADP+ oxidoreductase | 14-methyl-3-oxo-hexa-decanoyl-ACP + proton + Nicotinamide adenine dinucleotide phosphate - reduced <=> 14-methyl-3-hydroxy-hexa-decanoyl-ACP + Nicotinamide adenine dinucleotide phosphate | cytosol | 1.1.1.100 | WQ5_RS16055 | -
14-methyl-3-hydroxy-hexa-decanoyl-ACP hydro-lyase | 14-methyl-3-hydroxy-hexa-decanoyl-ACP => 14-methyl-trans-hexa-dec-2-enoyl-ACP + Water | cytosol | 4.2.1.59 | - | -
14-methyl-trans-hexa-dec-2-enoyl-ACPNAD+ oxidoreductase (A-specific) | 14-methyl-trans-hexa-dec-2-enoyl-ACP + proton + Nicotinamide adenine dinucleotide - reduced => 14-methyl-hexa-decanoyl-ACP + Nicotinamide adenine dinucleotide | cytosol | 1.3.1.9 | WQ5_RS19375 | -
10-methyl-trans-undec-2-enoyl-ACPNAD+ oxidoreductase (A-specific) | 10-methyl-trans-undec-2-enoyl-ACP + proton + Nicotinamide adenine dinucleotide - reduced => 10-methyl-undecanoyl-ACP + Nicotinamide adenine dinucleotide | cytosol | 1.3.1.9 | WQ5_RS19375 | -
10-methyl-undecanoyl-ACPmalonyl-[acyl-carrier-protein] C-acyltransferase (decarboxylating) | 10-methyl-undecanoyl-ACP + proton + Malonyl-[acyl-carrier protein] => 12-methyl-3-oxo-tridecanoyl-ACP + acyl carrier protein + Carbon dioxide | cytosol | 2.3.1.41 | (WQ5_RS16050 or WQ5_RS19380) and WQ5_RS16075 | -
12-methyl-3-oxo-tridecanoyl-ACPNADP+ oxidoreductase | 12-methyl-3-oxo-tridecanoyl-ACP + proton + Nicotinamide adenine dinucleotide phosphate - reduced <=> 12-methyl-3-hydroxy-tridecanoyl-ACP + Nicotinamide adenine dinucleotide phosphate | cytosol | 1.1.1.100 | WQ5_RS16055 | -
12-methyl-trans-tridec-2-enoyl-ACPNAD+ oxidoreductase (A-specific) | 12-methyl-trans-tridec-2-enoyl-ACP + proton + Nicotinamide adenine dinucleotide - reduced => 12-methyl-tridecanoyl-ACP + Nicotinamide adenine dinucleotide | cytosol | 1.3.1.9 | WQ5_RS19375 | -
12-methyl-tridecanoyl-ACPmalonyl-[acyl-carrier-protein] C-acyltransferase (decarboxylating) | 12-methyl-tridecanoyl-ACP + proton + Malonyl-[acyl-carrier protein] => 14-methyl-3-oxo-pentadecanoyl-ACP + acyl carrier protein + Carbon dioxide | cytosol | 2.3.1.41 | (WQ5_RS19380 or WQ5_RS16050) and WQ5_RS16075 | -
14-methyl-3-oxo-pentadecanoyl-ACPNADP+ oxidoreductase | 14-methyl-3-oxo-pentadecanoyl-ACP + proton + Nicotinamide adenine dinucleotide phosphate - reduced <=> 14-methyl-3-hydroxy-pentadecanoyl-ACP + Nicotinamide adenine dinucleotide phosphate | cytosol | 1.1.1.100 | WQ5_RS16055 | -
14-methyl-trans-pentadec-2-enoyl-ACPNAD+ oxidoreductase (A-specific) | 14-methyl-trans-pentadec-2-enoyl-ACP + proton + Nicotinamide adenine dinucleotide - reduced => 14-methyl-pentadecanoyl-ACP + Nicotinamide adenine dinucleotide | cytosol | 1.3.1.9 | WQ5_RS19375 | -
4-methyl-trans-pent-2-enoyl-ACPNAD+ oxidoreductase (A-specific) | 4-methyl-trans-pent-2-enoyl-ACP + proton + Nicotinamide adenine dinucleotide - reduced => 4-methyl-pentanoyl-ACP + Nicotinamide adenine dinucleotide | cytosol | 1.3.1.9 | WQ5_RS19375 | -
4-methyl-pentanoyl-ACPmalonyl-[acyl-carrier-protein] C-acyltransferase (decarboxylating) | 4-methyl-pentanoyl-ACP + proton + Malonyl-[acyl-carrier protein] => 6-methyl-3-oxo-heptanoyl-ACP + acyl carrier protein + Carbon dioxide | cytosol | 2.3.1.41 | (WQ5_RS16050 or WQ5_RS19380) and WQ5_RS16075 | -
6-methyl-3-oxo-heptanoyl-ACPNADP+ oxidoreductase | 6-methyl-3-oxo-heptanoyl-ACP + proton + Nicotinamide adenine dinucleotide phosphate - reduced <=> 6-methyl-3-hydroxy-heptanoyl-ACP + Nicotinamide adenine dinucleotide phosphate | cytosol | 1.1.1.100 | WQ5_RS16055 | -
6-methyl-trans-hept-2-enoyl-ACPNAD+ oxidoreductase (A-specific) | 6-methyl-trans-hept-2-enoyl-ACP + proton + Nicotinamide adenine dinucleotide - reduced => 6-methyl-heptanoyl-ACP + Nicotinamide adenine dinucleotide | cytosol | 1.3.1.9 | WQ5_RS19375 | -
6-methyl-heptanoyl-ACPmalonyl-[acyl-carrier-protein] C-acyltransferase (decarboxylating) | 6-methyl-heptanoyl-ACP + proton + Malonyl-[acyl-carrier protein] => 8-methyl-3-oxo-nonanoyl-ACP + acyl carrier protein + Carbon dioxide | cytosol | 2.3.1.41 | WQ5_RS16075 and (WQ5_RS16050 or WQ5_RS19380) | -
8-methyl-3-oxo-nonanoyl-ACPNADP+ oxidoreductase | 8-methyl-3-oxo-nonanoyl-ACP + proton + Nicotinamide adenine dinucleotide phosphate - reduced <=> 8-methyl-3-hydroxy-nonanoyl-ACP + Nicotinamide adenine dinucleotide phosphate | cytosol | 1.1.1.100 | WQ5_RS16055 | -
8-methyl-trans-non-2-enoyl-ACPNAD+ oxidoreductase (A-specific) | 8-methyl-trans-non-2-enoyl-ACP + proton + Nicotinamide adenine dinucleotide - reduced => 8-methyl-nonanoyl-ACP + Nicotinamide adenine dinucleotide | cytosol | 1.3.1.9 | WQ5_RS19375 | -
8-methyl-nonanoyl-ACPmalonyl-[acyl-carrier-protein] C-acyltransferase (decarboxylating) | 8-methyl-nonanoyl-ACP + proton + Malonyl-[acyl-carrier protein] => 10-methyl-3-oxo-undecanoyl-ACP + acyl carrier protein + Carbon dioxide | cytosol | 2.3.1.41 | (WQ5_RS19380 or WQ5_RS16050) and WQ5_RS16075 | -
10-methyl-3-oxo-undecanoyl-ACPNADP+ oxidoreductase | 10-methyl-3-oxo-undecanoyl-ACP + proton + Nicotinamide adenine dinucleotide phosphate - reduced <=> 10-methyl-3-hydroxy-undecanoyl-ACP + Nicotinamide adenine dinucleotide phosphate | cytosol | 1.1.1.100 | WQ5_RS16055 | -
Fatty-Acid- Coenzyme A Ligase (Tetradecanoate) | ATP + Coenzyme A + tetradecanoate (n-C14:0) => AMP + Diphosphate + Tetradecanoyl-CoA (n-C14:0CoA) | cytosol | 6.2.1.3 | WQ5_RS20175 | -
C160 Fatty Acid Activation | ATP + Coenzyme A + Hexadecanoate (n-C16:0) => AMP + Palmitoyl-CoA (n-C16:0CoA) + Diphosphate | cytosol | 6.2.1.3 | WQ5_RS20175 | -
Fatty-Acid- Coenzyme A Ligase (Hexadecenoate) | ATP + Coenzyme A + Hexadecenoate (n-C16:1) <=> AMP + Hexadecenoyl-CoA (n-C16:1CoA) + Diphosphate | cytosol | - | WQ5_RS20175 | -
C180 Fatty Acid Activation | ATP + Coenzyme A + octadecanoate (n-C18:0) => AMP + Diphosphate + Stearoyl-CoA (n-C18:0CoA) | cytosol | 6.2.1.3 | WQ5_RS20175 | -
C181 Fatty Acid Activation | ATP + Coenzyme A + octadecenoate (n-C18:1) => AMP + Octadecenoyl-CoA (n-C18:1CoA) + Diphosphate | cytosol | 6.2.1.3 | WQ5_RS20175 | -
fatty-acid--CoA ligase (ANTEISO15) | ATP + Coenzyme A + Fatty acid (Anteiso-C15:0) <=> fa4coa,Anteiso-C15:0 CoA Anteisopentadecanoyl-CoA + AMP + Diphosphate | cytosol | 6.2.1.3 | WQ5_RS20175 | -
fatty-acid--CoA ligase (ANTEISO17) | ATP + Coenzyme A + Fatty acid (Anteiso-C17:0) <=> fa12coa,Anteiso-C17:0 CoA Anteisoheptadecanoyl-CoA + AMP + Diphosphate | cytosol | 6.2.1.3 | WQ5_RS20175 | -
fatty-acid--CoA ligase (ISO14) | ATP + Coenzyme A + Fatty acid (Iso-C14:0) <=> AMP + fa1coa,Iso-C14:0 CoA Isotetradecanoyl-CoA + Diphosphate | cytosol | 6.2.1.3 | WQ5_RS20175 | -
fatty-acid--CoA ligase (ISO15) | ATP + Coenzyme A + Fatty acid (Iso-C15:0) <=> AMP + fa3coa,Iso-C15:0 CoA Isopentadecanoyl-CoA + Diphosphate | cytosol | 6.2.1.3 | WQ5_RS20175 | -
fatty-acid--CoA ligase (ISO16) | ATP + Coenzyme A + Fatty acid (iso-C16:0) <=> AMP + fa6coa,Iso-C16:0 CoA Isohexadecanoyl-CoA + Diphosphate | cytosol | 6.2.1.3 | WQ5_RS20175 | -
fatty-acid--CoA ligase (ISO17) | ATP + Coenzyme A + Fatty acid (Iso-C17:0) <=> AMP + fa11coa, Iso-C17:0 CoA Isoheptadecanoyl-CoA + Diphosphate | cytosol | 6.2.1.3 | WQ5_RS20175 | -
beta-ketoacyl-ACP synthase | Acetyl-ACP + proton + Malonyl-[acyl-carrier protein] => acyl carrier protein + Acetoacetyl-ACP + Carbon dioxide | cytosol | 2.3.1.41 | (WQ5_RS16050 or WQ5_RS19380) and WQ5_RS16075 | -
3-oxoacyl-[acyl-carrier-protein] reductase (n-C4:0) | Acetoacetyl-ACP + proton + Nicotinamide adenine dinucleotide phosphate - reduced <=> (3R)-3-Hydroxyacyl-[acyl-carrier protein] + Nicotinamide adenine dinucleotide phosphate | cytosol | 1.1.1.100 | WQ5_RS16055 | -
3-hydroxyacyl-[acyl-carrier-protein] dehydratase (n-C4:0) | (3R)-3-Hydroxyacyl-[acyl-carrier protein] => But-2-enoyl-[acyl-carrier protein] + Water | cytosol | 4.2.1.59 | - | -
enoyl-[acyl-carrier-protein] reductase (NADH) (n-C4:0) | But-2-enoyl-[acyl-carrier protein] + proton + Nicotinamide adenine dinucleotide - reduced => Butyryl-ACP (n-C4:0ACP) + Nicotinamide adenine dinucleotide | cytosol | 1.3.1.9 | WQ5_RS19375 | -
3-oxoacyl-[acyl-carrier-protein] synthase (n-C6:0) | Butyryl-ACP (n-C4:0ACP) + proton + Malonyl-[acyl-carrier protein] => 3-Oxohexanoyl-[acyl-carrier protein] + acyl carrier protein + Carbon dioxide | cytosol | 2.3.1.41 | (WQ5_RS16050 or WQ5_RS19380) and WQ5_RS16075 | -
3-oxoacyl-[acyl-carrier-protein] reductase (n-C6:0) | 3-Oxohexanoyl-[acyl-carrier protein] + proton + Nicotinamide adenine dinucleotide phosphate - reduced <=> (R)-3-Hydroxyhexanoyl-[acyl-carrier protein] + Nicotinamide adenine dinucleotide phosphate | cytosol | 1.1.1.100 | WQ5_RS16055 | -
3-hydroxyacyl-[acyl-carrier-protein] dehydratase (n-C6:0) | (R)-3-Hydroxyhexanoyl-[acyl-carrier protein] => Water + trans-Hex-2-enoyl-[acyl-carrier protein] | cytosol | 4.2.1.59 | - | -
enoyl-[acyl-carrier-protein] reductase (NADH) (n-C6:0) | proton + Nicotinamide adenine dinucleotide - reduced + trans-Hex-2-enoyl-[acyl-carrier protein] => Hexanoyl-ACP (n-C6:0ACP) + Nicotinamide adenine dinucleotide | cytosol | 1.3.1.9 | WQ5_RS19375 | -
3-oxoacyl-[acyl-carrier-protein] synthase (n-C8:0) | proton + Hexanoyl-ACP (n-C6:0ACP) + Malonyl-[acyl-carrier protein] => 3-Oxooctanoyl-[acyl-carrier protein] + acyl carrier protein + Carbon dioxide | cytosol | 2.3.1.41 | (WQ5_RS19380 or WQ5_RS16050) and WQ5_RS16075 | -
3-oxoacyl-[acyl-carrier-protein] reductase (n-C8:0) | 3-Oxooctanoyl-[acyl-carrier protein] + proton + Nicotinamide adenine dinucleotide phosphate - reduced <=> (R)-3-Hydroxyoctanoyl-[acyl-carrier protein] + Nicotinamide adenine dinucleotide phosphate | cytosol | 1.1.1.100 | WQ5_RS16055 | -
3-hydroxyacyl-[acyl-carrier-protein] dehydratase (n-C8:0) | (R)-3-Hydroxyoctanoyl-[acyl-carrier protein] => Water + trans-Oct-2-enoyl-[acyl-carrier protein] | cytosol | 4.2.1.59 | - | -
enoyl-[acyl-carrier-protein] reductase (NADH) (n-C8:0) | proton + Nicotinamide adenine dinucleotide - reduced + trans-Oct-2-enoyl-[acyl-carrier protein] => Nicotinamide adenine dinucleotide + Octanoyl-ACP (n-C8:0ACP) | cytosol | 1.3.1.9 | WQ5_RS19375 | -
3-oxoacyl-[acyl-carrier-protein] synthase (n-C10:0) | proton + Malonyl-[acyl-carrier protein] + Octanoyl-ACP (n-C8:0ACP) => 3-Oxodecanoyl-[acyl-carrier protein] + acyl carrier protein + Carbon dioxide | cytosol | 2.3.1.41 | (WQ5_RS19380 or WQ5_RS16050) and WQ5_RS16075 | -
3-oxoacyl-[acyl-carrier-protein] reductase (n-C10:0) | 3-Oxodecanoyl-[acyl-carrier protein] + proton + Nicotinamide adenine dinucleotide phosphate - reduced <=> (R)-3-Hydroxydecanoyl-[acyl-carrier protein] + Nicotinamide adenine dinucleotide phosphate | cytosol | 1.1.1.100 | WQ5_RS16055 | -
3-hydroxyacyl-[acyl-carrier-protein] dehydratase (n-C10:0) | (R)-3-Hydroxydecanoyl-[acyl-carrier protein] => Water + trans-Dec-2-enoyl-[acyl-carrier protein] | cytosol | 4.2.1.59 | - | -
enoyl-[acyl-carrier-protein] reductase (NADH) (n-C10:0) | proton + Nicotinamide adenine dinucleotide - reduced + trans-Dec-2-enoyl-[acyl-carrier protein] => Decanoyl-ACP (n-C10:0ACP) + Nicotinamide adenine dinucleotide | cytosol | 1.3.1.9 | WQ5_RS19375 | -
3-oxoacyl-[acyl-carrier-protein] synthase (n-C12:0) | Decanoyl-ACP (n-C10:0ACP) + proton + Malonyl-[acyl-carrier protein] => 3-Oxododecanoyl-[acyl-carrier protein] + acyl carrier protein + Carbon dioxide | cytosol | 2.3.1.41 | (WQ5_RS19380 or WQ5_RS16050) and WQ5_RS16075 | -
3-oxoacyl-[acyl-carrier-protein] reductase (n-C12:0) | 3-Oxododecanoyl-[acyl-carrier protein] + proton + Nicotinamide adenine dinucleotide phosphate - reduced <=> (R)-3-Hydroxydodecanoyl-[acyl-carrier protein] + Nicotinamide adenine dinucleotide phosphate | cytosol | 1.1.1.100 | WQ5_RS16055 | -
3-hydroxyacyl-[acyl-carrier-protein] dehydratase (n-C12:0) | (R)-3-Hydroxydodecanoyl-[acyl-carrier protein] => Water + trans-Dodec-2-enoyl-[acyl-carrier protein] | cytosol | 4.2.1.59 | - | -
enoyl-[acyl-carrier-protein] reductase (NADH) (n-C12:0) | proton + Nicotinamide adenine dinucleotide - reduced + trans-Dodec-2-enoyl-[acyl-carrier protein] => Dodecanoyl-ACP (n-C12:0ACP) + Nicotinamide adenine dinucleotide | cytosol | 1.3.1.9 | WQ5_RS19375 | -
3-oxoacyl-[acyl-carrier-protein] synthase (n-C14:0) | Dodecanoyl-ACP (n-C12:0ACP) + proton + Malonyl-[acyl-carrier protein] => 3-Oxotetradecanoyl-[acyl-carrier protein] + acyl carrier protein + Carbon dioxide | cytosol | 2.3.1.41 | (WQ5_RS19380 or WQ5_RS16050) and WQ5_RS16075 | -
3-oxoacyl-[acyl-carrier-protein] reductase (n-C14:0) | 3-Oxotetradecanoyl-[acyl-carrier protein] + proton + Nicotinamide adenine dinucleotide phosphate - reduced <=> (R)-3-Hydroxytetradecanoyl-[acyl-carrier protein] + Nicotinamide adenine dinucleotide phosphate | cytosol | 1.1.1.100 | WQ5_RS16055 | -
3-hydroxyacyl-[acyl-carrier-protein] dehydratase (n-C14:0) | (R)-3-Hydroxytetradecanoyl-[acyl-carrier protein] => Water + trans-Tetradec-2-enoyl-[acyl-carrier protein] | cytosol | 4.2.1.59 | - | -
enoyl-[acyl-carrier-protein] reductase (NADH) (n-C14:0) | proton + Nicotinamide adenine dinucleotide - reduced + trans-Tetradec-2-enoyl-[acyl-carrier protein] => Myristoyl-ACP (n-C14:0ACP) + Nicotinamide adenine dinucleotide | cytosol | 1.3.1.9 | WQ5_RS19375 | -
3-oxoacyl-[acyl-carrier-protein] synthase (n-C16:0) | proton + Malonyl-[acyl-carrier protein] + Myristoyl-ACP (n-C14:0ACP) => 3-Oxohexadecanoyl-[acyl-carrier protein] + acyl carrier protein + Carbon dioxide | cytosol | 2.3.1.41 | (WQ5_RS19380 or WQ5_RS16050) and WQ5_RS16075 | -
3-oxoacyl-[acyl-carrier-protein] reductase (n-C16:0) | 3-Oxohexadecanoyl-[acyl-carrier protein] + proton + Nicotinamide adenine dinucleotide phosphate - reduced <=> R-3-hydroxypalmitoyl-[acyl-carrier protein] + Nicotinamide adenine dinucleotide phosphate | cytosol | 1.1.1.100 | WQ5_RS16055 | -
3-hydroxyacyl-[acyl-carrier-protein] dehydratase (n-C16:0) | R-3-hydroxypalmitoyl-[acyl-carrier protein] => Water + trans-Hexadec-2-enoyl-[acyl-carrier protein] | cytosol | 4.2.1.59 | - | -
enoyl-[acyl-carrier-protein] reductase (NADH) (n-C16:0) | proton + Nicotinamide adenine dinucleotide - reduced + trans-Hexadec-2-enoyl-[acyl-carrier protein] => Nicotinamide adenine dinucleotide + Palmitoyl-ACP (n-C16:0ACP) | cytosol | 1.3.1.9 | WQ5_RS19375 | -
3-oxoacyl-[acyl-carrier-protein] synthase (n-C18:0) | proton + Malonyl-[acyl-carrier protein] + Palmitoyl-ACP (n-C16:0ACP) => 3-Oxooctadecanoyl-[acyl-carrier protein] + acyl carrier protein + Carbon dioxide | cytosol | 2.3.1.41 | (WQ5_RS16050 or WQ5_RS19380) and WQ5_RS16075 | -
3-oxoacyl-[acyl-carrier-protein] reductase (n-C18:0) | 3-Oxooctadecanoyl-[acyl-carrier protein] + proton + Nicotinamide adenine dinucleotide phosphate - reduced <=> (R)-3-Hydroxyoctadecanoyl-[acyl-carrier protein] + Nicotinamide adenine dinucleotide phosphate | cytosol | 1.1.1.100 | WQ5_RS16055 | -
3-hydroxyacyl-[acyl-carrier-protein] dehydratase (n-C18:0) | (R)-3-Hydroxyoctadecanoyl-[acyl-carrier protein] => Water + trans-octadec-2-enoyl-[acyl-carrier protein] | cytosol | 4.2.1.59 | - | -
enoyl-[acyl-carrier-protein] reductase (NADH) (n-C18:0) | proton + Nicotinamide adenine dinucleotide - reduced + trans-octadec-2-enoyl-[acyl-carrier protein] => Nicotinamide adenine dinucleotide + Octadecanoyl-ACP (n-C18:0ACP) | cytosol | 1.3.1.9 | WQ5_RS19375 | -